One subsystem of AGORA2 Escherichia coli P0302308 13, a genome-scale metabolic model of Escherichia coli P0302308 13, version 2.01: 11 reactions and 12 genes.

reaction | equation | compartment | EC | gene rule | PMID
Acetyl Coenzyme A C-Acetyltransferase | 2 Acetyl-CoA <-> Acetoacetyl-CoA + Coenzyme A | cytosol | 2.3.1.9 | (ECP030230813_RS14700 or ECP030230813_RS22910) or (ECP030230813_RS14700 or ECP030230813_RS22910 or ECP030230813_RS17315) | -
anthranilate synthase | chorismate + L-glutamine -> anthranilate + L-glutamate + proton + Pyruvate | cytosol | 4.1.3.27 | 1116161.3.1757_1.peg | -
anthranilate phosphoribosyltransferase | anthranilate + 5-Phospho-alpha-D-ribose 1-diphosphate -> Diphosphate + N-(5-Phospho-D-ribosyl)anthranilate | cytosol | 2.4.2.18 | 1116161.3.1756_5.peg | -
phosphoribosylanthranilate isomerase | N-(5-Phospho-D-ribosyl)anthranilate <-> 1-(2-Carboxyphenylamino)-1-deoxy-D-ribulose 5-phosphate | cytosol | 5.3.1.24 | 1116161.3.1755_9_6.peg | -
indole-3-glycerol-phosphate synthase | 1-(2-Carboxyphenylamino)-1-deoxy-D-ribulose 5-phosphate + proton -> C-(3-Indolyl)-glycerol 3-phosphate + Carbon dioxide + Water | cytosol | 4.1.1.48 | 1116161.3.1755_9_6.peg | -
tryptophan synthase (indoleglycerol phosphate) | C-(3-Indolyl)-glycerol 3-phosphate + L-serine -> Glyceraldehyde 3-phosphate + Water + L-tryptophan | cytosol | 4.2.1.20 | 1116161.3.1753_10.peg or 1116161.3.1754_11.peg | -
(1S,2R)-1-C-(indol-3-yl)glycerol 3-phosphate | C-(3-Indolyl)-glycerol 3-phosphate <-> Glyceraldehyde 3-phosphate + Indole | cytosol | 4.2.1.20 | ECP030230813_RS09310 and ECP030230813_RS09305 | -
tryptophan synthase (indole) | Indole + L-serine -> Water + L-tryptophan | cytosol | 4.2.1.122, 4.2.1.20 | ECP030230813_RS09310 and ECP030230813_RS09305 | -
Tryptophan 2-monooxygenase | O2 + L-tryptophan -> Carbon dioxide + Water + Indole-3-acetamide | cytosol | 1.13.12.3 | - | -
Tryptophanase (L-tryptophan) irreversible | Water + L-tryptophan -> Indole + Ammonium + Pyruvate | cytosol | - | - | -
anthranilate synthase 2 | chorismate + Ammonium -> anthranilate + Water + proton + Pyruvate | cytosol | 4.1.3.27 | ECP030230813_RS09320 and ECP030230813_RS09325 | -

Genes: ECP030230813_RS14700, ECP030230813_RS22910, ECP030230813_RS17315, 1116161.3.1756_5.peg, 1116161.3.1757_1.peg, ECP030230813_RS09320, ECP030230813_RS09325, 1116161.3.1755_9_6.peg, 1116161.3.1753_10.peg, 1116161.3.1754_11.peg, ECP030230813_RS09310, ECP030230813_RS09305

Subsystem: Tryptophan metabolism